One subsystem of AGORA 1.03 Prevotella brevis ATCC 19188, a genome-scale metabolic model of Prevotella brevis ATCC 19188: 26 reactions and 18 genes.

1. 4-amino-4-deoxychorismate synthase, EC 2.6.1.85
   chorismate + L-glutamine => 4-amino-4-deoxychorismate + L-glutamate(1-)  (cytosol)
   Genes: g.242253.CDS.697 or g.242253.CDS.697

2. dihydrofolate synthase, EC 6.3.2.12, 6.3.2.17
   ATP + Dihydropteroate + L-glutamate(1-) => ADP + 7,8-Dihydrofolate + H+ + phosphate  (cytosol)
   Genes: g.242253.CDS.1778 and g.242253.CDS.1778

3. dihydrofolate reductase
   7,8-Dihydrofolate + NADP+ <=> Folate + NADPH  (cytosol)
   Genes: g.242253.CDS.18

4. Dihydrofolate Reductase, EC 1.5.1.3
   7,8-Dihydrofolate + H+ + NADPH <=> NADP+ + 5,6,7,8-Tetrahydrofolate  (cytosol)
   Genes: g.242253.CDS.18

5. TetrahydrofolateL-glutamate gamma-ligase (ADP-forming), EC 6.3.2.17
   ATP + L-glutamate(1-) + 5,6,7,8-Tetrahydrofolate => ADP + H+ + phosphate + Tetrahydrofolyl-[Glu](2)  (cytosol)
   Genes: g.242253.CDS.1778 and g.242253.CDS.1778

6. Formate-Tetrahydrofolate Ligase
   ATP + Formate + 5,6,7,8-Tetrahydrofolate => 10-Formyltetrahydrofolate + ADP + phosphate  (cytosol)
   Genes: g.242253.CDS.1248

7. Folylpolyglutamate Synthetase (10Fthf)
   10-Formyltetrahydrofolate + ATP + 4 L-glutamate(1-) => 10-formyltetrahydrofolate-[Glu](5) + ADP + 3 H2O + H+ + phosphate  (cytosol)
   Genes: g.242253.CDS.1778 and g.242253.CDS.1778

8. formyltetrahydrofolate deformylase, EC 3.5.1.10
   10-Formyltetrahydrofolate + H2O => Formate + H+ + 5,6,7,8-Tetrahydrofolate  (cytosol)
   Genes: g.242253.CDS.1986

9. Glutamate formiminotransferase (EC 2.1.2.5) @ Glutamate formyltransferase
   5-Formiminotetrahydrofolate + L-glutamate(1-) <=> N-Formimidoyl-L-glutamate + H+ + 5,6,7,8-Tetrahydrofolate  (cytosol)
   Genes: g.242253.CDS.1909 or g.242253.CDS.1412

10. Glycine Cleavage System, EC 1.4.4.2, 1.8.1.4, 2.1.2.10
   Glycine + NAD+ + 5,6,7,8-Tetrahydrofolate => CO2 + 5,10-Methylenetetrahydrofolate + NADH + Ammonium  (cytosol)
   Genes: g.242253.CDS.1030

11. methylenetetrahydrofolate reductase NADPH2
   5-Methyltetrahydrofolate + NADP+ <=> 2 H+ + 5,10-Methylenetetrahydrofolate + NADPH  (cytosol)
   Genes: g.242253.CDS.1682

12. Methylenetetrahydrofolate Dehydrogenase (NADP), EC 1.5.1.5
   5,10-Methylenetetrahydrofolate + NADP+ <=> 5,10-Methenyltetrahydrofolate + NADPH  (cytosol)
   Genes: g.242253.CDS.558 and g.242253.CDS.558

13. aminomethyltransferase
   5-formyltetrahydrofolate(2-) + H+ <=> H2O + 5,10-Methenyltetrahydrofolate  (cytosol)
   Genes: g.242253.CDS.1030

14. Methenyltetrahydrofolate Cyclohydrolase, EC 1.5.1.15, 3.5.4.9
   H2O + 5,10-Methenyltetrahydrofolate <=> 10-Formyltetrahydrofolate + H+  (cytosol)
   Genes: g.242253.CDS.1248 or (g.242253.CDS.558 and g.242253.CDS.558)

15. 5-Methyltetrahydrofolate:NAD+ Oxidoreductase / Ec:1.5.1.20
   5-Methyltetrahydrofolate + NAD+ <=> 2 H+ + 5,10-Methylenetetrahydrofolate + NADH  (cytosol)
   Genes: g.242253.CDS.1682

16. alkaline phosphatase (Dihydroneopterin), EC 3.1.3.1
   7,8-dihydroneopterin 3-triphosphate(4-) + 3 H2O => Dihydroneopterin + 2 H+ + 3 phosphate  (cytosol)
   Genes: g.242253.CDS.1706 or g.242253.CDS.163

17. dihydroneopterin aldolase
   Dihydroneopterin => 2-Amino-4-hydroxy-6-hydroxymethyl-7,8-dihydropteridine + glycolaldehyde  (cytosol)
   Genes: g.242253.CDS.113

18. dihydropteroate synthase
   2-Amino-4-hydroxy-6-hydroxymethyl-7,8-dihydropteridine + 4-Aminobenzoate => Dihydropteroate + H2O  (cytosol)
   Genes: g.242253.CDS.2118

19. 2-amino-4-hydroxy-6-hydroxymethyldihydropteridine diphosphokinase
   2-Amino-4-hydroxy-6-hydroxymethyl-7,8-dihydropteridine + ATP => 2-Amino-4-hydroxy-6-hydroxymethyl-7,8-dihydropteridine diphosphate + AMP + H+  (cytosol)
   Genes: g.242253.CDS.1526

20. dihydropteroate synthase, EC 2.5.1.15
   2-Amino-4-hydroxy-6-hydroxymethyl-7,8-dihydropteridine diphosphate + 4-Aminobenzoate => Dihydropteroate + Diphosphate  (cytosol)
   Genes: g.242253.CDS.2118

21. Meso-diaminopimelate D-dehydrogenase
   meso-2,6-Diaminoheptanedioate + H2O + NADP+ <=> H+ + L-2-Amino-6-oxopimelate + NADPH + Ammonium  (cytosol)
   Genes: g.242253.CDS.890

22. 5-Formethyltetrahydrofolate Cyclo-Ligase, EC 6.3.3.2
   5-formyltetrahydrofolate(2-) + ATP => ADP + 5,10-Methenyltetrahydrofolate + phosphate  (cytosol)
   Genes: g.242253.CDS.946

23. GTP 7, 8-8, 9-Dihydrolase, EC 3.5.4.16
   GTP + H2O => Formamidopyrimidine nucleoside triphosphate  (cytosol)
   Genes: g.242253.CDS.1429

24. Formamidopyrimidine Nucleoside Triphosphate 7, 8-8, 9-Dihydrolase, EC 3.5.4.16
   Formamidopyrimidine nucleoside triphosphate + H2O => 2,5-Diaminopyrimidine nucleoside triphosphate + Formate + H+  (cytosol)
   Genes: g.242253.CDS.1429

25. GTP 7, 8-8, 9-Dihydrolase, EC 3.5.4.16
   2,5-Diaminopyrimidine nucleoside triphosphate => 2,5-Diamino-6-(5-triphosphoryl-3,4-trihydroxy-2-oxopentyl)- amino-4-oxopyrimidine  (cytosol)
   Genes: g.242253.CDS.1429

26. 2-Amino-4-Hydroxy-6- (Erythro-1, 2, 3-Trihydroxypropyl) Dihydropteridine Triphosphate 7, 8-8, 9-Dihydrolase, EC 3.5.4.16
   7,8-dihydroneopterin 3-triphosphate(4-) + H2O => 2,5-Diamino-6-(5-triphosphoryl-3,4-trihydroxy-2-oxopentyl)- amino-4-oxopyrimidine  (cytosol)
   Genes: g.242253.CDS.1429

Genes: g.242253.CDS.697, g.242253.CDS.1706, g.242253.CDS.163, g.242253.CDS.890, g.242253.CDS.18, g.242253.CDS.1778, g.242253.CDS.113, g.242253.CDS.2118, g.242253.CDS.1030, g.242253.CDS.946, g.242253.CDS.1986, g.242253.CDS.1248, g.242253.CDS.1909, g.242253.CDS.1412, g.242253.CDS.1526, g.242253.CDS.1682, g.242253.CDS.558, g.242253.CDS.1429

Subsystem: Folate metabolism